Cardiolipin Biosynthesis CL(14:1(11Z)/18:1(11Z)/18:1(11Z)/20:0) (SMP0009417, PW010275)

Organism: Saccharomyces cerevisiae
Category: Metabolic

Summary
The biosynthesis of cardiolipin (CL) begins in the endoplasmic reticulum. Glycerone phosphate interacts with an NADPH resulting in the release of NADP and glycerol 3-phosphate. Glycerol 3-phosphate reacts with glycerol-3-phosphate O-acyltransferase resulting in the release of 1-acyl-sn-glycerol 3-phosphate (lysophosphatidic acid or LysoPA). The resulting compound reacts with an acyl-CoA via lysophosphatidate acyltransferase, resulting in the release of a phosphatidic acid (PA or 1,2-diacyl-sn-glycerol 3-phosphate). Phosphatidic acid is transported to the mitochondrial outer membrane. Once in, it gets transported into the mitochondrial inner membrane. The phosphatidic acid reacts with cytidine triphosphate through a phosphatidate cytidyltransferase resulting in the release of a CDP-diacylglycerol (CDP-DG). The resulting compound reacts with a glycerol 3-phosphate through a CDP-diacylglycerol-glycerol-3-phosphate 3-phosphatidyltransferase resulting in the release of cytidine monophosphate and phosphatidylglycerophosphate (PGP). PGP reacts with phosphatidylglycerophosphatase GEP4 resulting in the release of phosphatidylglycerol (PG). PG reacts with a CDP-DG through a cardiolipin synthase resulting in the release of CL and cytidine monophosphate. Cardiolipin remodelling begins with the removal of an acyl chain to form 1-monolysocardiolipin (1-MLCL) via the lipase Cld1p. This is followed by the enzyme Taz1p transferring an acyl chain from a phospholipid (e.g. phosphatidylcholine) to reform cardiolipin.

Steps
1. Hydrogen Ion + Glycerone phosphate + NADPH => NADP + Glycerol 3-phosphate
2. (2E)-Hexadecenoyl-CoA + Glycerol 3-phosphate => Coenzyme A + 1-palmitoylglycerol 3-phosphate; catalysed by Glycerol-3-phosphate O-acyltransferase (GPT2, SCT1)
3. Palmityl-CoA + 1-palmitoylglycerol 3-phosphate => Coenzyme A + PA(14:1(11Z)/18:1(11Z)); catalysed by oleoyl-CoA: lysophosphatidate acyltransferase (LOA1, ALE1, TGL4, SLC1, TGL5)
4. Transport: PA(14:1(11Z)/18:1(11Z)) [Mitochondrial Outer Membrane] => PA(14:1(11Z)/18:1(11Z)) [Inner Membrane]; transporter: Ups1/Mdm35p heterodimer (UPS1, MDM35)
5. Transport: PA(14:1(11Z)/18:1(11Z)) [Endoplasmic Reticulum] => PA(14:1(11Z)/18:1(11Z)) [Mitochondrial Outer Membrane]; transporter: ERMES COMPLEX (MMM1, MDM12, MDM10, MDM34)
6. PA(14:1(11Z)/18:1(11Z)) + Cytidine triphosphate + Hydrogen Ion => Pyrophosphate + CDP-DG(14:1(11Z)/18:1(11Z)); catalysed by Phosphatidate cytidylyltransferase (CDS1, TAM41); EC 2.7.7.41
7. Glycerol 3-phosphate + CDP-DG(14:1(11Z)/18:1(11Z)) => Cytidine monophosphate + Hydrogen Ion + PGP(14:1(11Z)/18:1(11Z)); catalysed by CDP-diacylglycerol--glycerol-3-phosphate 3-phosphatidyltransferase (PGS1); EC 2.7.8.5
8. Water + PGP(14:1(11Z)/18:1(11Z)) => PG(14:1(11Z)/18:1(11Z)) + Phosphate; catalysed by Phosphatidylglycerophosphatase GEP4, mitochondrial (GEP4); EC 3.1.3.27
9. PG(14:1(11Z)/18:1(11Z)) + CDP-DG(18:1(11Z)/20:0) => Cytidine monophosphate + CL(14:1(11Z)/18:1(11Z)/18:1(11Z)/20:0) + Hydrogen Ion; catalysed by Cardiolipin synthase (CMP-forming) (CRD1); EC 2.7.8.41
10. CL(14:1(11Z)/18:1(11Z)/18:1(11Z)/20:0) => CL(14:1(11Z)/18:1(11Z)/18:1(11Z)/20:0) (the change is not specified)
11. CL(14:1(11Z)/18:1(11Z)/18:1(11Z)/20:0) => 1-MLCL(0:0/16:0/16:0/16:0); catalysed by lipase Cldp1 (CENPK1137D_3078)
12. 1-MLCL(0:0/16:0/16:0/16:0) => 2-MLCL(16:0/16:0/16:0/0:0)
13. 2-MLCL(16:0/16:0/16:0/0:0) => 2-MLCL(16:0/16:0/16:0/0:0) (the change is not specified)
14. 2-MLCL(16:0/16:0/16:0/0:0) => CL(14:1(11Z)/18:1(11Z)/18:1(11Z)/20:0); catalysed by transacylase Taz1p (CENPK1137D_1833)

Proteins
Glycerol-3-phosphate O-acyltransferase 2 (GPT2, P36148); Glycerol-3-phosphate O-acyltransferase 1 (SCT1, P32784); acyl-CoA:lyso-phospholipid acyltransferase (ALE1, Q08548); Probable 1-acyl-sn-glycerol-3-phosphate acyltransferase (SLC1, P33333); Lipase 4 (TGL4, P36165); Lysophosphatidic acid:oleoyl-CoA acyltransferase 1 (LOA1, Q06508); Lipase 5 (TGL5, Q12043); CDP-diacylglycerol--glycerol-3-phosphate 3-phosphatidyltransferase (PGS1, P25578); Phosphatidate cytidylyltransferase, mitochondrial (TAM41, P53230); Phosphatidylglycerophosphatase GEP4, mitochondrial (GEP4, P38812); Protein UPS1, mitochondrial (UPS1, Q05776); Mitochondrial distribution and morphology protein 34 (MDM34, P53083); Phosphatidate cytidylyltransferase (CDS1, P38221); Mitochondrial distribution and morphology protein 35 (MDM35, O60200); Maintenance of mitochondrial morphology protein 1 (MMM1, P41800); Mitochondrial distribution and morphology protein 10 (MDM10, P18409); Mitochondrial distribution and morphology protein 12 (MDM12, Q92328); Cardiolipin synthase (CMP-forming) (CRD1, Q07560); lipase Cldp1 (CENPK1137D_3078, N1P9W4); transacylase Taz1p (CENPK1137D_1833, N1NWI7)

Metabolites
(2E)-Hexadecenoyl-CoA; 1-MLCL(0:0/16:0/16:0/16:0); 1-palmitoylglycerol 3-phosphate; 2-MLCL(16:0/16:0/16:0/0:0); CDP-DG(14:1(11Z)/18:1(11Z)); CDP-DG(18:1(11Z)/20:0); CL(14:1(11Z)/18:1(11Z)/18:1(11Z)/20:0); Coenzyme A; Cytidine monophosphate; Cytidine triphosphate; Glycerol 3-phosphate; Glycerone phosphate; Hydrogen Ion; NADP; NADPH; PA(14:1(11Z)/18:1(11Z)); PG(14:1(11Z)/18:1(11Z)); PGP(14:1(11Z)/18:1(11Z)); Palmityl-CoA; Phosphate; Pyrophosphate; Water